Plant polysaccharide degradation in Salmonella enterica subsp enterica serovar Enteritidis str 607307 6
Subsystem of AGORA2 Salmonella enterica subsp enterica serovar Enteritidis str 607307 6, a genome-scale metabolic model of Salmonella enterica subsp enterica serovar Enteritidis str 607307 6, version 2.01. It holds 3 reactions and 1 gene.

1. a-galactosidase (melibiose) (GALS3), EC 3.2.1.22
   H2O + Melibiose => D-Galactose + D-glucose  (cytosol)
   Genes: SEEE3076_RS38915

2. a-galactosidase (stachyose) (STYSGH), EC 3.2.1.22
   H2O + Stachyose <=> D-Galactose + Raffinose  (cytosol)
   Genes: SEEE3076_RS38915

3. Raffinose galactohydrolase (RAFGH), EC 3.2.1.22
   H2O + Raffinose => D-Galactose + Sucrose  (cytosol)
   Genes: SEEE3076_RS38915